One subsystem of Model Exported from COBRA Toolbox (emilpaulitz/PCM), a genome-scale metabolic model of an organism or community that the file does not name: 3 reactions and 10 genes.

1. Carbamoyl-phosphate:L-ornithine carbamoyltransferase, EC 2.1.3.3
   L-Ornithine + Carbamoyl phosphate ⇌ Orthophosphate + L-Citrulline  (chloroplast)
   Genes: LOC25482166 or LOC25490205

2. CBP synthase, EC 6.3.5.5
   H2O, water + 2 Adenosine 5-triphosphate + Glutamine + Bicarbonate → 2 Adenosine 5-diphosphate + Orthophosphate + Glutamate + 2 H+, proton + Carbamoyl phosphate  (chloroplast)
   Genes: lcl_NC_053043.1_prot_XP_003597156.1_4120 and At3g27740
   KEGG R00575

3. Gln synthetase, EC 6.3.1.2
   Adenosine 5-triphosphate + Ammonia + Glutamate → Adenosine 5-diphosphate + Orthophosphate + Glutamine + H+, proton  (chloroplast)
   Genes: LOC120575736 or LOC25486062 or lcl_NC_053043.1_prot_XP_013462707.1_951 or lcl_NC_053044.1_prot_XP_003600702.1_2624 or lcl_NC_053046.1_prot_XP_003616263.1_3548 or lcl_NC_053047.1_prot_XP_003619869.1_2382
   KEGG R00253

Subsystem: MetaCyc:ornithine-citrulline shuttle